Metabolic pathways - Neomonachus schauinslandi (Hawaiian monk seal) (part 11 of 15)
KEGG pathway nsu01100
Organism: Neomonachus schauinslandi (Hawaiian monk seal) (Eukaryotes > Animals > Mammals > Carnivora)
Projected from a reference pathway through KEGG orthologs, so not all of it need apply to this organism.

## Further reactions
(GlcNAc)2 (Man)5 (Asn)1 <=> (GlcNAc)3 (Man)5 (Asn)1. UDP-N-acetyl-D-glucosamine + G00012 <=> UDP + G00013 (R05983, EC 2.4.1.101). Catalysed by alpha-1,3-mannosyl-glycoprotein beta-1,2-N-acetylglucosaminyltransferase: MGAT1 (110581159).
(GalNAc)2 (GlcA)1 (S)2 <=> DWA-2. G12336 + H2O <=> DWA-2 + N-Acetylgalactosamine 4-sulfate (R07825, EC 3.2.1.35). Catalysed by hyaluronoglucosaminidase: HYAL2, HYAL1, HYAL3, 110588961, SPAM1, 110589036.
Molybdoenzyme molybdenum cofactor <=> Thio-molybdenum cofactor. Molybdoenzyme molybdenum cofactor + L-Cysteine + Reduced acceptor + H+ <=> Thio-molybdenum cofactor + L-Alanine + H2O + Acceptor (R11583, EC 2.8.1.9). Catalysed by molybdenum cofactor sulfurtransferase: MOCOS (110576873).
Dopamine <=> 3,4-Dihydroxyphenylacetaldehyde. Dopamine + H2O + Oxygen <=> 3,4-Dihydroxyphenylacetaldehyde + Ammonia + Hydrogen peroxide (R04300, EC 1.4.3.21, 1.4.3.4). Catalysed by monoamine oxidase: MAOB, MAOA; primary-amine oxidase: 110573214, 110573305, AOC2.
Dopamine <=> 3-Methoxytyramine. S-Adenosyl-L-methionine + Dopamine <=> S-Adenosyl-L-homocysteine + 3-Methoxytyramine (R04301, EC 2.1.1.6). Catalysed by catechol O-methyltransferase: COMT (110581117), 123323163.
3-Methoxytyramine <=> 3-Methoxy-4-hydroxyphenylacetaldehyde. 3-Methoxytyramine + H2O + Oxygen <=> 3-Methoxy-4-hydroxyphenylacetaldehyde + Hydrogen peroxide + Ammonia (R04890, EC 1.4.3.4). Catalysed by monoamine oxidase: MAOB, MAOA.
3-Methoxy-4-hydroxyphenylacetaldehyde <=> Homovanillate. 3-Methoxy-4-hydroxyphenylacetaldehyde + NAD+ + H2O <=> Homovanillate + NADH + H+ (R04888, EC 1.2.1.5). Catalysed by aldehyde dehydrogenase (NAD(P)+): ALDH3B2, ALDH3B1, 110584442.
Homovanillate <=> 3,4-Dihydroxyphenylacetate. S-Adenosyl-L-methionine + 3,4-Dihydroxyphenylacetate <=> S-Adenosyl-L-homocysteine + Homovanillate (R03304, EC 2.1.1.6). Catalysed by catechol O-methyltransferase: COMT, 123323163.
3-Methoxy-4-hydroxyphenylacetaldehyde <=> Homovanillate. 3-Methoxy-4-hydroxyphenylacetaldehyde + NADP+ + H2O <=> Homovanillate + NADPH + H+ (R04889, EC 1.2.1.5). Catalysed by aldehyde dehydrogenase (NAD(P)+): ALDH3B2, ALDH3B1, 110584442.
gamma-L-Glutamyl-L-cysteine <=> 5-Oxoproline + L-Cysteine (R02743, EC 4.3.2.9). Catalysed by gamma-glutamylcyclotransferase: 110577369, GGCT (110579985).
5-Oxoproline <=> L-Glutamate. ATP + 5-Oxoproline + 2 H2O <=> ADP + Orthophosphate + L-Glutamate (R00251, EC 3.5.2.9). Catalysed by 5-oxoprolinase (ATP-hydrolysing): OPLAH (110578995).
Propanoate <=> Propanoyl-CoA. ATP + Propanoate + CoA <=> AMP + Diphosphate + Propanoyl-CoA (R00925, EC 6.2.1.1, 6.2.1.17). Catalysed by acetyl-CoA synthetase: ACSS2, ACSS1; propionyl-CoA synthetase: ACSS3 (110580193).
D-Tagatose 6-phosphate <=> D-Tagatose 1,6-bisphosphate. D-Tagatose 6-phosphate + ATP <=> D-Tagatose 1,6-bisphosphate + ADP (R03236, EC 2.7.1.11). Catalysed by 6-phosphofructokinase 1: PFKL, PFKP, PFKM.
D-Tagatose 6-phosphate <=> D-Tagatose 1,6-bisphosphate. CTP + D-Tagatose 6-phosphate <=> CDP + D-Tagatose 1,6-bisphosphate (R03237, EC 2.7.1.11). Catalysed by 6-phosphofructokinase 1: PFKL, PFKP, PFKM.
D-Tagatose 6-phosphate <=> D-Tagatose 1,6-bisphosphate. UTP + D-Tagatose 6-phosphate <=> UDP + D-Tagatose 1,6-bisphosphate (R03238, EC 2.7.1.11). Catalysed by 6-phosphofructokinase 1: PFKL, PFKP, PFKM.
D-Tagatose 6-phosphate <=> D-Tagatose 1,6-bisphosphate. ITP + D-Tagatose 6-phosphate <=> IDP + D-Tagatose 1,6-bisphosphate (R03239, EC 2.7.1.11). Catalysed by 6-phosphofructokinase 1: PFKL, PFKP, PFKM.
D-myo-Inositol 1,4,5-trisphosphate <=> 1D-myo-Inositol 1,4-bisphosphate. D-myo-Inositol 1,4,5-trisphosphate + H2O <=> 1D-myo-Inositol 1,4-bisphosphate + Orthophosphate (R03394, EC 3.1.3.56). Catalysed by inositol polyphosphate 5-phosphatase INPP5A: INPP5A; inositol polyphosphate 5-phosphatase INPP5J/K: INPP5J, INPP5K.
1D-myo-Inositol 1,4-bisphosphate <=> myo-Inositol 4-phosphate. 1D-myo-Inositol 1,4-bisphosphate + H2O <=> myo-Inositol 4-phosphate + Orthophosphate (R03393, EC 3.1.3.57). Catalysed by inositol polyphosphate 1-phosphatase: INPP1.
myo-Inositol 4-phosphate <=> myo-Inositol. myo-Inositol 4-phosphate + H2O <=> myo-Inositol + Orthophosphate (R01186, EC 3.1.3.25). Catalysed by myo-inositol-1(or 4)-monophosphatase: IMPA2, IMPA1.
D-myo-Inositol 1,4,5-trisphosphate <=> 1D-myo-Inositol 1,3,4,5-tetrakisphosphate. 1D-myo-Inositol 1,3,4,5-tetrakisphosphate + H2O <=> D-myo-Inositol 1,4,5-trisphosphate + Orthophosphate (R03434, EC 3.1.3.62). Catalysed by multiple inositol-polyphosphate phosphatase / 2,3-bisphosphoglycerate 3-phosphatase: MINPP1.
1D-myo-Inositol 1,3,4,5-tetrakisphosphate <=> 1D-myo-Inositol 1,3,4-trisphosphate. ATP + 1D-myo-Inositol 1,3,4-trisphosphate <=> ADP + 1D-myo-Inositol 1,3,4,5-tetrakisphosphate (R03428, EC 2.7.1.159). Catalysed by inositol-1,3,4-trisphosphate 5/6-kinase / inositol-tetrakisphosphate 1-kinase: ITPK1.
D-myo-Inositol 1,4,5-trisphosphate <=> 1D-myo-Inositol 1,4,5,6-tetrakisphosphate. ATP + D-myo-Inositol 1,4,5-trisphosphate <=> ADP + 1D-myo-Inositol 1,4,5,6-tetrakisphosphate (R05800, EC 2.7.1.151). Catalysed by inositol-polyphosphate multikinase: IPMK.
1D-myo-Inositol 1,4,5,6-tetrakisphosphate <=> 1D-myo-Inositol 1,3,4,5,6-pentakisphosphate. ATP + 1D-myo-Inositol 1,4,5,6-tetrakisphosphate <=> ADP + 1D-myo-Inositol 1,3,4,5,6-pentakisphosphate (R05801, EC 2.7.1.151). Catalysed by inositol-polyphosphate multikinase: IPMK.
Putrescine <=> 4-Aminobutyraldehyde. Putrescine + Oxygen + H2O <=> 4-Aminobutyraldehyde + Ammonia + Hydrogen peroxide (R01151, EC 1.4.3.22). Catalysed by diamine oxidase: AOC1.
4-Aminobutyraldehyde <=> 4-Aminobutanoate. 4-Aminobutyraldehyde + NADP+ + H2O <=> 4-Aminobutanoate + NADPH + H+ (R01986, EC 1.2.1.3). Catalysed by aldehyde dehydrogenase (NAD+): ALDH16A1, ALDH1B1, ALDH3A2, ALDH2; aldehyde dehydrogenase family 9 member A1: ALDH9A1; aldehyde dehydrogenase family 7 member A1: ALDH7A1.
4-Aminobutyraldehyde <=> 4-Aminobutanoate. 4-Aminobutyraldehyde + NAD+ + H2O <=> 4-Aminobutanoate + NADH + H+ (R02549, EC 1.2.1.3). Catalysed by aldehyde dehydrogenase (NAD+): ALDH16A1, ALDH1B1, ALDH3A2, ALDH2; aldehyde dehydrogenase family 9 member A1: ALDH9A1; aldehyde dehydrogenase family 7 member A1: ALDH7A1.
N-Methylputrescine <=> 1-Methylpyrrolinium. N-Methylputrescine + Oxygen + H+ <=> 1-Methylpyrrolinium + Hydrogen peroxide + Ammonia (R04027, EC 1.4.3.21). Catalysed by primary-amine oxidase: 110573214, 110573305, AOC2.
Putrescine <=> N-Acetylputrescine. Acetyl-CoA + Putrescine <=> CoA + N-Acetylputrescine (R01154, EC 2.3.1.57). Catalysed by diamine N-acetyltransferase: SAT2 (110584658), SAT1 (110593863).
Spermidine <=> Spermine. S-Adenosylmethioninamine + Spermidine <=> 5'-Methylthioadenosine + Spermine (R02869, EC 2.5.1.22). Catalysed by spermine synthase: SMS (110569656), 110584967.
5-Hydroxy-L-tryptophan <=> 5-Hydroxy-N-formylkynurenine. 5-Hydroxy-L-tryptophan + Oxygen <=> 5-Hydroxy-N-formylkynurenine (R02702, EC 1.13.11.52). Catalysed by indoleamine 2,3-dioxygenase: IDO1, IDO2.
5-Hydroxy-N-formylkynurenine <=> 5-Hydroxykynurenine. 5-Hydroxy-N-formylkynurenine + H2O <=> 5-Hydroxykynurenine + Formate (R04911, EC 3.5.1.9). Catalysed by arylformamidase: AFMID.
L-Noradrenaline <=> 3,4-Dihydroxymandelaldehyde. L-Noradrenaline + H2O + Oxygen <=> 3,4-Dihydroxymandelaldehyde + Ammonia + Hydrogen peroxide (R02532, EC 1.4.3.4). Catalysed by monoamine oxidase: MAOB, MAOA.
3,4-Dihydroxymandelaldehyde <=> L-Adrenaline. L-Adrenaline + H2O + Oxygen <=> 3,4-Dihydroxymandelaldehyde + Methylamine + Hydrogen peroxide (R02919, EC 1.4.3.4). Catalysed by monoamine oxidase: MAOB, MAOA.
L-Adrenaline <=> L-Metanephrine. S-Adenosyl-L-methionine + L-Adrenaline <=> S-Adenosyl-L-homocysteine + L-Metanephrine (R02920, EC 2.1.1.6). Catalysed by catechol O-methyltransferase: COMT, 123323163.
L-Metanephrine <=> 3-Methoxy-4-hydroxyphenylglycolaldehyde. L-Metanephrine + H2O + Oxygen <=> 3-Methoxy-4-hydroxyphenylglycolaldehyde + Hydrogen peroxide + Methylamine (R04894, EC 1.4.3.4). Catalysed by monoamine oxidase: MAOB, MAOA.
3-Methoxy-4-hydroxyphenylglycolaldehyde <=> 3-Methoxy-4-hydroxymandelate. 3-Methoxy-4-hydroxyphenylglycolaldehyde + NAD+ + H2O <=> 3-Methoxy-4-hydroxymandelate + NADH + H+ (R04891, EC 1.2.1.5). Catalysed by aldehyde dehydrogenase (NAD(P)+): ALDH3B2, ALDH3B1, 110584442.
3-Methoxy-4-hydroxyphenylglycolaldehyde <=> 3-Methoxy-4-hydroxymandelate. 3-Methoxy-4-hydroxyphenylglycolaldehyde + NADP+ + H2O <=> 3-Methoxy-4-hydroxymandelate + NADPH + H+ (R04892, EC 1.2.1.5). Catalysed by aldehyde dehydrogenase (NAD(P)+): ALDH3B2, ALDH3B1, 110584442.
3,4-Dihydroxymandelaldehyde <=> 3,4-Dihydroxyphenylethyleneglycol. 3,4-Dihydroxyphenylethyleneglycol + NAD+ <=> 3,4-Dihydroxymandelaldehyde + NADH + H+ (R04880, EC 1.1.1.1). Catalysed by S-(hydroxymethyl)glutathione dehydrogenase / alcohol dehydrogenase: 110572115; alcohol dehydrogenase 1/7: 110572111; alcohol dehydrogenase 6: 110572141; alcohol dehydrogenase 4: ADH4.
3,4-Dihydroxyphenylethyleneglycol <=> 3-Methoxy-4-hydroxyphenylethyleneglycol. S-Adenosyl-L-methionine + 3,4-Dihydroxyphenylethyleneglycol <=> S-Adenosyl-L-homocysteine + 3-Methoxy-4-hydroxyphenylethyleneglycol (R04881, EC 2.1.1.6). Catalysed by catechol O-methyltransferase: COMT, 123323163.
3,4-Dihydroxymandelaldehyde <=> 3,4-Dihydroxymandelate. 3,4-Dihydroxymandelaldehyde + NAD+ + H2O <=> 3,4-Dihydroxymandelate + NADH + H+ (R04882, EC 1.2.1.5). Catalysed by aldehyde dehydrogenase (NAD(P)+): ALDH3B2, ALDH3B1, 110584442.
3,4-Dihydroxymandelate <=> 3-Methoxy-4-hydroxymandelate. S-Adenosyl-L-methionine + 3,4-Dihydroxymandelate <=> S-Adenosyl-L-homocysteine + 3-Methoxy-4-hydroxymandelate (R04887, EC 2.1.1.6). Catalysed by catechol O-methyltransferase: COMT, 123323163.
3,4-Dihydroxymandelaldehyde <=> 3,4-Dihydroxymandelate. 3,4-Dihydroxymandelaldehyde + NADP+ + H2O <=> 3,4-Dihydroxymandelate + NADPH + H+ (R04883, EC 1.2.1.5). Catalysed by aldehyde dehydrogenase (NAD(P)+): ALDH3B2, ALDH3B1, 110584442.
L-Noradrenaline <=> L-Normetanephrine. S-Adenosyl-L-methionine + L-Noradrenaline <=> S-Adenosyl-L-homocysteine + L-Normetanephrine (R02534, EC 2.1.1.6). Catalysed by catechol O-methyltransferase: COMT, 123323163.
L-Normetanephrine <=> 3-Methoxy-4-hydroxyphenylglycolaldehyde. L-Normetanephrine + H2O + Oxygen <=> 3-Methoxy-4-hydroxyphenylglycolaldehyde + Ammonia + Hydrogen peroxide (R04893, EC 1.4.3.4). Catalysed by monoamine oxidase: MAOB, MAOA.
L-Glutamate 5-semialdehyde <=> L-Glutamate. L-Glutamate 5-semialdehyde + NAD+ + H2O <=> L-Glutamate + NADH + H+ (R00245, EC 1.2.1.88). Catalysed by 1-pyrroline-5-carboxylate dehydrogenase: ALDH4A1.
3'-Phosphoadenylyl sulfate <=> Adenylyl sulfate. 3'-Phosphoadenylyl sulfate + H2O <=> Adenylyl sulfate + Orthophosphate (R00508, EC 3.1.3.7). Catalysed by 3'(2'), 5'-bisphosphate nucleotidase: BPNT1 (110588118); Golgi-resident PAP phosphatase: BPNT2 (110579049).
D-Galactose <=> Galactitol. D-Galactose + NADH + H+ <=> Galactitol + NAD+ (R01093, EC 1.1.1.21). Catalysed by aldehyde reductase: AKR1B1.
D-Galactose <=> Galactitol. D-Galactose + NADPH + H+ <=> Galactitol + NADP+ (R01095, EC 1.1.1.21). Catalysed by aldehyde reductase: AKR1B1.
UDP-alpha-D-galactose <=> Lactose. UDP-alpha-D-galactose + D-Glucose <=> UDP + Lactose (R00503, EC 2.4.1.22). Catalysed by alpha-lactalbumin: LALBA (110593595); beta-1,4-galactosyltransferase 1: B4GALT1; beta-1,4-galactosyltransferase 2: B4GALT2.
Lactose <=> alpha-D-Glucose + D-Galactose. Lactose + H2O <=> alpha-D-Glucose + D-Galactose (R01678, EC 3.2.1.108, 3.2.1.23). Catalysed by lactase-phlorizin hydrolase: LCT (110585741); beta-galactosidase: GLB1.
Raffinose <=> Sucrose. Raffinose + H2O <=> D-Galactose + Sucrose (R01103, EC 3.2.1.22). Catalysed by alpha-galactosidase: GLA (110585801).
Melibiose <=> D-Glucose. Melibiose + H2O <=> D-Galactose + D-Glucose (R01101, EC 3.2.1.22). Catalysed by alpha-galactosidase: GLA.
D-Gal alpha 1->6D-Gal alpha 1->6D-Glucose <=> D-Galactose. D-Gal alpha 1->6D-Gal alpha 1->6D-Glucose + H2O <=> D-Galactose + Melibiose (R05549, EC 3.2.1.22). Catalysed by alpha-galactosidase: GLA.
Raffinose <=> Stachyose. Stachyose + H2O <=> Raffinose + D-Galactose (R03634, EC 3.2.1.22). Catalysed by alpha-galactosidase: GLA.
1-Alkyl-2-acylglycerol <=> 1-Alkyl-2-acylglycerophosphoethanolamine. CDP-ethanolamine + 1-Alkyl-2-acylglycerol <=> CMP + 1-Alkyl-2-acylglycerophosphoethanolamine (R06364, EC 2.7.8.1). Catalysed by ethanolaminephosphotransferase: SELENOI; choline/ethanolamine phosphotransferase: CEPT1.
sn-Glycerol 3-phosphate <=> Glycerone phosphate. sn-Glycerol 3-phosphate + NAD+ <=> Glycerone phosphate + NADH + H+ (R00842, EC 1.1.1.8). Catalysed by glycerol-3-phosphate dehydrogenase (NAD+): GPD1L (110570795), GPD1 (110593653).
sn-Glycerol 3-phosphate <=> Glycerol. ATP + Glycerol <=> ADP + sn-Glycerol 3-phosphate (R00847, EC 2.7.1.30). Catalysed by glycerol kinase: GK (110569943), GK2 (110591487).
sn-Glycerol 3-phosphate <=> Glycerone phosphate. sn-Glycerol 3-phosphate + FAD <=> Glycerone phosphate + FADH2 (R00848, EC 1.1.5.3). Catalysed by glycerol-3-phosphate dehydrogenase: GPD2 (110592400).
Acylglycerone phosphate <=> O-Alkylglycerone phosphate. Acylglycerone phosphate + Long-chain alcohol <=> O-Alkylglycerone phosphate + Long-chain acid anion (R04311, EC 2.5.1.26). Catalysed by alkyldihydroxyacetonephosphate synthase: AGPS (110591871).
1-Alkyl-2-acetyl-sn-glycerol <=> 2-Acetyl-1-alkyl-sn-glycero-3-phosphocholine. CDP-choline + 1-Alkyl-2-acetyl-sn-glycerol <=> CMP + 2-Acetyl-1-alkyl-sn-glycero-3-phosphocholine (R04321, EC 2.7.8.2). Catalysed by diacylglycerol cholinephosphotransferase: CHPT1; choline/ethanolamine phosphotransferase: CEPT1.
2-Acetyl-1-alkyl-sn-glycero-3-phosphocholine <=> 1-Organyl-2-lyso-sn-glycero-3-phosphocholine. Acetyl-CoA + 1-Organyl-2-lyso-sn-glycero-3-phosphocholine <=> CoA + 2-Acetyl-1-alkyl-sn-glycero-3-phosphocholine (R03437, EC 2.3.1.67). Catalysed by lysophospholipid acyltransferase: LPCAT4 (110585227).
1-Organyl-2-lyso-sn-glycero-3-phosphocholine <=> 1-Radyl-2-acyl-sn-glycero-3-phosphocholine. 1-Radyl-2-acyl-sn-glycero-3-phosphocholine + H2O <=> 1-Organyl-2-lyso-sn-glycero-3-phosphocholine + Carboxylate (R07387, EC 3.1.1.4). Catalysed by secretory phospholipase A2: 110574727, 110574728, 110574729, 110574730, PLA2G12A, 110588046, PLA2G12B, 110591829, PLA2G3, PLA2G1B; phospholipase B1, membrane-associated: PLB1; cytosolic phospholipase A2: PLA2G4A, PLA2G4F, PLA2G4E, PLA2G4B, PLA2G4D; calcium-independent phospholipase A2: PLA2G6; HRAS-like suppressor 3: 110575926.
2-Acetyl-1-alkyl-sn-glycero-3-phosphocholine <=> 1-Organyl-2-lyso-sn-glycero-3-phosphocholine. 2-Acetyl-1-alkyl-sn-glycero-3-phosphocholine + H2O <=> 1-Organyl-2-lyso-sn-glycero-3-phosphocholine + Acetate (R04452, EC 3.1.1.47). Catalysed by platelet-activating factor acetylhydrolase: PAFAH2 (110574776), PLA2G7 (110581968); platelet-activating factor acetylhydrolase IB subunit alpha: PAFAH1B1 (110593223); platelet-activating factor acetylhydrolase IB subunit beta/gamma: PAFAH1B2 (110586244), PAFAH1B3 (110586444).
1,2-Diacyl-sn-glycerol <=> Phosphatidate. ATP + 1,2-Diacyl-sn-glycerol <=> ADP + Phosphatidate (R02240, EC 2.7.1.107). Catalysed by diacylglycerol kinase (ATP): DGKQ (110569792), DGKD (110570923), DGKK (110571172), DGKZ (110576289), DGKA (110577752), DGKB (110579957), DGKG (110582360), DGKI (110582743), DGKH (110587622), DGKE (110593065).
N-Acetyl-D-glucosamine 6-phosphate <=> D-Glucosamine 6-phosphate. N-Acetyl-D-glucosamine 6-phosphate + H2O <=> D-Glucosamine 6-phosphate + Acetate (R02059, EC 3.5.1.25). Catalysed by N-acetylglucosamine-6-phosphate deacetylase: AMDHD2 (110587910).
cis-4-Hydroxy-D-proline <=> 1-Pyrroline-4-hydroxy-2-carboxylate. cis-4-Hydroxy-D-proline + Oxygen <=> 1-Pyrroline-4-hydroxy-2-carboxylate + Hydrogen peroxide (R04221, EC 1.4.3.3). Catalysed by D-amino-acid oxidase: DAO.
3-(Methylthio)propanoate <=> 1,2-Dihydroxy-5-(methylthio)pent-1-en-3-one. 1,2-Dihydroxy-5-(methylthio)pent-1-en-3-one + Oxygen <=> 3-(Methylthio)propanoate + Formate + CO (R07363, EC 1.13.11.53). Catalysed by 1,2-dihydroxy-3-keto-5-methylthiopentene dioxygenase: ADI1.
Ethylene oxide <=> Ethylene glycol. Ethylene oxide + H2O <=> Ethylene glycol (R05842, EC 3.3.2.10). Catalysed by soluble epoxide hydrolase / lipid-phosphate phosphatase: EPHX2 (110588489).
Phytic acid <=> 1-Diphosinositol pentakisphosphate. ATP + Phytic acid <=> ADP + 1-Diphosinositol pentakisphosphate (R05799, EC 2.7.4.24). Catalysed by inositol-hexakisphosphate/diphosphoinositol-pentakisphosphate 1-kinase: PPIP5K1 (110585441), PPIP5K2 (110590708).
1-Diphosinositol pentakisphosphate <=> 1D-myo-Inositol 1,5-bis(diphosphate) 2,3,4,6-tetrakisphosphate. ATP + 1-Diphosinositol pentakisphosphate <=> ADP + 1D-myo-Inositol 1,5-bis(diphosphate) 2,3,4,6-tetrakisphosphate (R10548, EC 2.7.4.21). Catalysed by inositol-hexakisphosphate 5-kinase: IP6K3 (110575595), IP6K1 (110577540), IP6K2 (110577569).
Phytic acid <=> 5-PP-InsP5. ATP + Phytic acid <=> ADP + 5-PP-InsP5 (R09087, EC 2.7.4.21). Catalysed by inositol-hexakisphosphate 5-kinase: IP6K3, IP6K1, IP6K2.
5-PP-InsP5 <=> 1D-myo-Inositol 1,5-bis(diphosphate) 2,3,4,6-tetrakisphosphate. ATP + 5-PP-InsP5 <=> ADP + 1D-myo-Inositol 1,5-bis(diphosphate) 2,3,4,6-tetrakisphosphate (R08964, EC 2.7.4.24). Catalysed by inositol-hexakisphosphate/diphosphoinositol-pentakisphosphate 1-kinase: PPIP5K1, PPIP5K2.
Calcidiol <=> Secalciferol. Calcidiol + 2 Reduced adrenal ferredoxin + 2 H+ + Oxygen <=> Secalciferol + 2 Oxidized adrenal ferredoxin + H2O (R09516, EC 1.14.15.16). Catalysed by vitamin D3 24-hydroxylase: 110569858.
Calcitriol <=> Calcitetrol. Calcitriol + 2 Reduced adrenal ferredoxin + 2 H+ + Oxygen <=> Calcitetrol + 2 Oxidized adrenal ferredoxin + H2O (R09515, EC 1.14.15.16). Catalysed by vitamin D3 24-hydroxylase: 110569858.
1-Acylglycerol <=> 1-Acyl-sn-glycerol 3-phosphate. ATP + 1-Acylglycerol <=> ADP + 1-Acyl-sn-glycerol 3-phosphate (R02757, EC 2.7.1.94). Catalysed by acylglycerol kinase: AGK (110582835).
1-Acylglycerol <=> 1,2-Diacyl-sn-glycerol. Acyl-CoA + 1-Acylglycerol <=> CoA + 1,2-Diacyl-sn-glycerol (R03755, EC 2.3.1.22). Catalysed by 2-acylglycerol O-acyltransferase 3: MOGAT3; 2-acylglycerol O-acyltransferase 2: MOGAT2 (110593454); 2-acylglycerol O-acyltransferase 1: MOGAT1 (110592150).
1-Acylglycerol <=> 1,2-Diacyl-sn-glycerol. 2,3-Dehydroacyl-CoA + 1-Acylglycerol <=> CoA + 1,2-Diacyl-sn-glycerol (R03756, EC 2.3.1.22). Catalysed by 2-acylglycerol O-acyltransferase 3: MOGAT3; 2-acylglycerol O-acyltransferase 2: MOGAT2; 2-acylglycerol O-acyltransferase 1: MOGAT1.
Lactosylceramide <=> Globotriaosylceramide. H2O + Globotriaosylceramide <=> D-Galactose + Lactosylceramide (R05961, EC 3.2.1.22). Catalysed by alpha-galactosidase: GLA.
Globotriaosylceramide <=> Globoside. H2O + Globoside <=> N-Acetyl-D-galactosamine + Globotriaosylceramide (R05963, EC 3.2.1.52). Catalysed by hexosaminidase: HEXA, HEXB.
Globoside <=> Galactosylgloboside. UDP-D-galactose + Globoside <=> UDP + Galactosylgloboside (R05964, EC 2.4.1.-). Catalysed by beta-1,3-galactosyltransferase 5: B3GALT5.
Galactosylgloboside <=> Monosialylgalactosylgloboside. CMP-N-acetylneuraminate + Galactosylgloboside <=> CMP + Monosialylgalactosylgloboside (R05967, EC 2.4.3.2). Catalysed by beta-galactoside alpha-2,3-sialyltransferase (sialyltransferase 4A): ST3GAL1; beta-galactoside alpha-2,3-sialyltransferase (sialyltransferase 4B): ST3GAL2.
Monosialylgalactosylgloboside <=> V3(NeuAc)2-Gb5Cer. Monosialylgalactosylgloboside + CMP-N-acetylneuraminate <=> V3(NeuAc)2-Gb5Cer + CMP (R13175, EC 2.4.3.8). Catalysed by alpha-N-acetylneuraminate alpha-2,8-sialyltransferase (sialyltransferase 8A): ST8SIA1.
Globoside <=> IV4-alpha-Gal-Gb4Cer. UDP-D-galactose + Globoside <=> UDP + IV4-alpha-Gal-Gb4Cer (R11376, EC 2.4.1.228). Catalysed by lactosylceramide 4-alpha-galactosyltransferase: A4GALT.
IV4-alpha-Gal-Gb4Cer <=> NORint. UDP-N-acetyl-D-galactosamine + IV4-alpha-Gal-Gb4Cer <=> UDP + NORint (R11379, EC 2.4.1.79). Catalysed by galactosylgalactosylglucosylceramide beta-D-acetylgalactosaminyltransferase: B3GALNT1.
NORint <=> NOR2 antigen. UDP-D-galactose + NORint <=> UDP + NOR2 antigen (R11377, EC 2.4.1.228). Catalysed by lactosylceramide 4-alpha-galactosyltransferase: A4GALT.
Lactosylceramide <=> iGb3-Cer. UDP-D-galactose + Lactosylceramide <=> UDP + iGb3-Cer (R11320, EC 2.4.1.87). Catalysed by alpha-1,3-galactosyltransferase 2: A3GALT2 (110575416).
GM3 <=> GM2. UDP-N-acetyl-D-galactosamine + GM3 <=> UDP + GM2 (R05939, EC 2.4.1.92). Catalysed by (N-Acetylneuraminyl)-galactosylglucosylceramide N-acetylgalactosaminyltransferase: B4GALNT1 (110577856).
GM2 <=> GM1. UDP-D-galactose + GM2 <=> UDP + GM1 (R05941, EC 2.4.1.62). Catalysed by ganglioside galactosyltransferase: B3GALT4 (110575576).
GM1 <=> GD1a. CMP-N-acetylneuraminate + GM1 <=> CMP + GD1a (R05942, EC 2.4.3.2). Catalysed by beta-galactoside alpha-2,3-sialyltransferase (sialyltransferase 4A): ST3GAL1; beta-galactoside alpha-2,3-sialyltransferase (sialyltransferase 4B): ST3GAL2.
GD1a <=> GT1a. CMP-N-acetylneuraminate + GD1a <=> CMP + GT1a (R05943, EC 2.4.3.-). Catalysed by alpha-N-acetyl-neuraminate alpha-2,8-sialyltransferase (sialyltransferase 8E): ST8SIA5.
GM2 <=> GM1. GM1 + H2O <=> GM2 + D-Galactose (R06010, EC 3.2.1.23). Catalysed by beta-galactosidase: GLB1.
GM3 <=> GM2. GM2 + H2O <=> GM3 + N-Acetyl-D-galactosamine (R06004, EC 3.2.1.52). Catalysed by hexosaminidase: HEXA, HEXB.
GD3 <=> GD2. UDP-N-acetyl-D-galactosamine + GD3 <=> UDP + GD2 (R05946, EC 2.4.1.92). Catalysed by (N-Acetylneuraminyl)-galactosylglucosylceramide N-acetylgalactosaminyltransferase: B4GALNT1.
GD2 <=> GD1b. UDP-D-galactose + GD2 <=> UDP + GD1b (R05948, EC 2.4.1.62). Catalysed by ganglioside galactosyltransferase: B3GALT4.
GD1b <=> GT1b. CMP-N-acetylneuraminate + GD1b <=> CMP + GT1b (R05949, EC 2.4.3.2). Catalysed by beta-galactoside alpha-2,3-sialyltransferase (sialyltransferase 4A): ST3GAL1; beta-galactoside alpha-2,3-sialyltransferase (sialyltransferase 4B): ST3GAL2.
GT1b <=> GQ1b. CMP-N-acetylneuraminate + GT1b <=> CMP + GQ1b (R05950, EC 2.4.99.-). Catalysed by alpha-N-acetyl-neuraminate alpha-2,8-sialyltransferase (sialyltransferase 8E): ST8SIA5.
GT3 <=> GT2. UDP-N-acetyl-D-galactosamine + GT3 <=> UDP + GT2 (R05952, EC 2.4.1.92). Catalysed by (N-Acetylneuraminyl)-galactosylglucosylceramide N-acetylgalactosaminyltransferase: B4GALNT1.
GT2 <=> GT1c. UDP-D-galactose + GT2 <=> UDP + GT1c (R05953, EC 2.4.1.62). Catalysed by ganglioside galactosyltransferase: B3GALT4.
Choline phosphate <=> Choline. Choline phosphate + H2O <=> Choline + Orthophosphate (R06871, EC 3.1.3.75). Catalysed by phosphoethanolamine/phosphocholine phosphatase: PHOSPHO1 (110593037).
Phosphatidylethanolamine <=> Phosphatidate. Phosphatidylethanolamine + H2O <=> Ethanolamine + Phosphatidate (R02051, EC 3.1.4.4). Catalysed by phospholipase D1/2: PLD2, PLD1; phospholipase D3/4: PLD4, PLD3.
Phosphatidylethanolamine <=> Phosphatidylserine. Phosphatidylethanolamine + L-Serine <=> Phosphatidylserine + Ethanolamine (R07376, EC 2.7.8.29). Catalysed by phosphatidylserine synthase 2: PTDSS2 (110582221).
CDP-diacylglycerol <=> Phosphatidylglycerophosphate. CDP-diacylglycerol + sn-Glycerol 3-phosphate <=> CMP + Phosphatidylglycerophosphate (R01801, EC 2.7.8.5). Catalysed by CDP-diacylglycerol---glycerol-3-phosphate 3-phosphatidyltransferase: PGS1 (110572576).
CDP-diacylglycerol + Phosphatidylglycerol <=> Cardiolipin. Phosphatidylglycerol + CDP-diacylglycerol <=> Cardiolipin + CMP (R02030, EC 2.7.8.41). Catalysed by cardiolipin synthase (CMP-forming): CRLS1 (110579397).
D-Glucose 6-phosphate <=> D-Glucose. ATP + D-Glucose <=> ADP + D-Glucose 6-phosphate (R00299, EC 2.7.1.1, 2.7.1.2). Catalysed by hexokinase: HK3, HK2, HKDC1, HK1; glucokinase: GCK.
D-Glucose 6-phosphate <=> D-Glucose. D-Glucose 6-phosphate + H2O <=> D-Glucose + Orthophosphate (R00303, EC 3.1.3.9). Catalysed by glucose-6-phosphatase: G6PC3, G6PC1, G6PC2.
D-Glucose 6-phosphate <=> D-Fructose 6-phosphate (R00771, EC 5.3.1.9). Catalysed by glucose-6-phosphate isomerase: GPI.
D-Glucose 6-phosphate <=> 1D-myo-Inositol 3-phosphate (R07324, EC 5.5.1.4). Catalysed by myo-inositol-1-phosphate synthase: ISYNA1 (110574554).
D-Ornithine <=> 5-Amino-2-oxopentanoic acid. D-Ornithine + H2O + Oxygen <=> 5-Amino-2-oxopentanoic acid + Ammonia + Hydrogen peroxide (R02457, EC 1.4.3.3). Catalysed by D-amino-acid oxidase: DAO.
Lactosylceramide <=> Glucosylceramide. Lactosylceramide + H2O <=> Glucosylceramide + D-Galactose (R03355, EC 3.2.1.23). Catalysed by beta-galactosidase: GLB1.
Lactosylceramide <=> GA2. UDP-N-acetyl-D-galactosamine + Lactosylceramide <=> UDP + GA2 (R05938, EC 2.4.1.92). Catalysed by (N-Acetylneuraminyl)-galactosylglucosylceramide N-acetylgalactosaminyltransferase: B4GALNT1.
GA2 <=> Asialo-GM1. UDP-D-galactose + GA2 <=> UDP + Asialo-GM1 (R05956, EC 2.4.1.62). Catalysed by ganglioside galactosyltransferase: B3GALT4.
Asialo-GM1 <=> GM1b. CMP-N-acetylneuraminate + Asialo-GM1 <=> CMP + GM1b (R05957, EC 2.4.3.2). Catalysed by beta-galactoside alpha-2,3-sialyltransferase (sialyltransferase 4A): ST3GAL1; beta-galactoside alpha-2,3-sialyltransferase (sialyltransferase 4B): ST3GAL2.
GM1b <=> GD1c. CMP-N-acetylneuraminate + GM1b <=> CMP + GD1c (R05958). Catalysed by alpha-N-acetyl-neuraminate alpha-2,8-sialyltransferase (sialyltransferase 8E): ST8SIA5.
Lactosylceramide <=> Lactosylceramide sulfate. 3'-Phosphoadenylyl sulfate + Lactosylceramide <=> Adenosine 3',5'-bisphosphate + Lactosylceramide sulfate (R12960, EC 2.8.2.11). Catalysed by galactosylceramide sulfotransferase: GAL3ST1.
Lactosylceramide sulfate <=> Gangliotriaosylceramide-II3 sulfate. UDP-N-acetyl-D-galactosamine + Lactosylceramide sulfate <=> UDP + Gangliotriaosylceramide-II3 sulfate (R12962, EC 2.4.1.92). Catalysed by (N-Acetylneuraminyl)-galactosylglucosylceramide N-acetylgalactosaminyltransferase: B4GALNT1.
Lactosylceramide sulfate <=> Gangliotriaosylceramide-II3 sulfate. Gangliotriaosylceramide-II3 sulfate + H2O <=> Lactosylceramide sulfate + N-Acetyl-D-galactosamine (R12963, EC 3.2.1.52). Catalysed by hexosaminidase: HEXA, HEXB.
Lactosylceramide <=> Lactosylceramide sulfate. Lactosylceramide sulfate + H2O <=> Lactosylceramide + Sulfate (R12961, EC 3.1.6.8). Catalysed by arylsulfatase A: ARSA.
Glutathione <=> Cys-Gly. Glutathione + H2O <=> Cys-Gly + L-Glutamate (R00494, EC 3.4.19.13). Catalysed by gamma-glutamyltranspeptidase / glutathione hydrolase: GGT7 (110579439), GGT6 (110584715); gamma-glutamyltranspeptidase / glutathione hydrolase / leukotriene-C4 hydrolase: GGT1 (110578386), GGT5 (110578387).
Cys-Gly <=> Glycine + L-Cysteine. Cys-Gly + H2O <=> L-Cysteine + Glycine (R00899, EC 3.4.11.1, 3.4.11.2). Catalysed by aminopeptidase N: ANPEP (110572294); cytosol aminopeptidase: LAP3 (110571291).
Glutathione <=> (5-L-Glutamyl)-L-amino acid. Glutathione + L-Amino acid <=> Cys-Gly + (5-L-Glutamyl)-L-amino acid (R01262, EC 2.3.2.2). Catalysed by gamma-glutamyltranspeptidase / glutathione hydrolase: GGT7, GGT6; gamma-glutamyltranspeptidase / glutathione hydrolase / leukotriene-C4 hydrolase: GGT1, GGT5.
(5-L-Glutamyl)-L-amino acid <=> 5-Oxoproline. (5-L-Glutamyl)-L-amino acid <=> 5-Oxoproline + L-Amino acid (R03749, EC 4.3.2.9). Catalysed by gamma-glutamylcyclotransferase: 110577369, GGCT.
Glutathione <=> R-S-Glutathione. RX + Glutathione <=> Halide + R-S-Glutathione (R03522, EC 2.5.1.18). Catalysed by glutathione S-transferase: MGST2 (110571225), 110573775, 110578389, 110578390, 110578391, 110578394, 110580326, GSTM3 (110580360), MGST1 (110580843), 110582011, 110582041, GSTA4 (110582203), MGST3 (110588128), GSTO1 (110589698), 110589699; prostaglandin-H2 D-isomerase / glutathione transferase: HPGDS (110572125); glutathione S-transferase kappa 1: GSTK1 (110582754); glutathione S-transferase P: 110570615, 110571000, 110576049, 110576050, 110582361; glutathione transferase: LANCL1 (110591979).
R-S-Glutathione <=> R-S-Cysteinylglycine. R-S-Glutathione + H2O <=> R-S-Cysteinylglycine + L-Glutamate (R03916, EC 2.3.2.2). Catalysed by gamma-glutamyltranspeptidase / glutathione hydrolase: GGT7, GGT6; gamma-glutamyltranspeptidase / glutathione hydrolase / leukotriene-C4 hydrolase: GGT1, GGT5.
